A KEGG organism pathway
Organism: Granulibacter bethesdensis CGDNIH1 (Prokaryotes > Bacteria > Alphaproteobacteria > Granulibacter)
Projected from a reference pathway through KEGG orthologs, so not all of it need apply to this organism.

## Interactions and regulation (reference wiring, genes placed by orthology)
  Key: -> activation, -| inhibition, => induced expression, =| repressed expression, --- binding, -+- dissociation, ..> indirect effect, -/- lost interaction, ... state change.
  Orthophosphate is linked to GbCGDNIH1_2362 [phoR] (relation type not given)
  GbCGDNIH1_2362 [phoR] -> GbCGDNIH1_0915 [phoB] (phosphorylation)
  Potassium cation is linked to GbCGDNIH1_2242 [envZ] (relation type not given)
  GbCGDNIH1_2242 [envZ] -> GbCGDNIH1_2241 [ompR] (phosphorylation)
  Potassium cation -> GbCGDNIH1_0185 [kdpD]
  GbCGDNIH1_0185 [kdpD] -> GbCGDNIH1_0186 [kdpE] (phosphorylation)
  GbCGDNIH1_0186 [kdpE] => GbCGDNIH1_0182 [kdpA]; GbCGDNIH1_0183 [kdpB]; GbCGDNIH1_0184 [kdpC]
  GbCGDNIH1_0415 [glnD] -> GbCGDNIH1_0959 [glnB]
  GbCGDNIH1_0959 [glnB] -> GbCGDNIH1_1227 [glnL]
  GbCGDNIH1_1227 [glnL] -> GbCGDNIH1_1226 [glnG] (phosphorylation)
  GbCGDNIH1_1226 [glnG] => GbCGDNIH1_0782 [glnA]/GbCGDNIH1_0957 [glnA]/GbCGDNIH1_2110 [glnA]
  Nitrogen is linked to GbCGDNIH1_1227 [glnL] and GbCGDNIH1_1225 [ntrY] (relation type not given)
  GbCGDNIH1_1225 [ntrY] -> GbCGDNIH1_1224 [ntrX] (phosphorylation)
  GbCGDNIH1_1972 [chvG] -> GbCGDNIH1_1971 [chvI] (phosphorylation)
  GbCGDNIH1_0506 [regB] -> GbCGDNIH1_0505 [regA] (phosphorylation)
  GbCGDNIH1_0505 [regA] => GbCGDNIH1_1910 [CYC]/GbCGDNIH1_1992 [CYC]; GbCGDNIH1_0136 [cydA]; GbCGDNIH1_0137 [cydB]

## Genes
  GbCGDNIH1_2362: Phosphate regulon sensor protein phoR [K07636; EC 2.7.13.3]
  GbCGDNIH1_0915: Phosphate regulon transcriptional regulatory protein phoB [K07657]
  GbCGDNIH1_0910: Phosphate-binding protein [K02040]
  GbCGDNIH1_0469: Acid phosphatase [K09474; EC 3.1.3.2]
  GbCGDNIH1_1821: Acid phosphatase [K09474; EC 3.1.3.2]
  GbCGDNIH1_2242: Osmolarity sensor protein envZ [K07638; EC 2.7.13.3]
  GbCGDNIH1_2241: Transcriptional regulatory protein ompR [K07659]
  GbCGDNIH1_0147: Endopeptidase degP [K04771; EC 3.4.21.107]
  GbCGDNIH1_0382: Endopeptidase degP [K04771; EC 3.4.21.107]
  GbCGDNIH1_1490: Endopeptidase degP [K04771; EC 3.4.21.107]
  GbCGDNIH1_1905: PDZ domain family protein [K04771; EC 3.4.21.107]
  GbCGDNIH1_1313: Acriflavin resistance periplasmic protein [K07799]
  GbCGDNIH1_1314: Acriflavin resistance plasma membrane protein [K07788]
  GbCGDNIH1_1315: Acriflavin resistance plasma membrane protein [K07789]
  GbCGDNIH1_0185: Sensor protein kdpD [K07646; EC 2.7.13.3]
  GbCGDNIH1_0186: Two-component response regulator kdpE [K07667]
  GbCGDNIH1_0182: Potassium-transporting ATPase A chain [K01546]
  GbCGDNIH1_0183: Potassium-transporting ATPase B chain [K01547; EC 7.2.2.6]
  GbCGDNIH1_0184: Potassium-transporting ATPase C chain [K01548]
  GbCGDNIH1_2184: Heme O monooxygenase (ferredoxin) [K02259; EC 1.17.99.9]
  GbCGDNIH1_0161: Chromosomal replication initiator protein DNAA [K02313]
  GbCGDNIH1_1972: Sensor protein chvG [K14980; EC 2.7.13.3]
  GbCGDNIH1_1971: Two-component response regulator chvI [K14981]
  GbCGDNIH1_0771: CitG family protein [K05966; EC 2.4.2.52]
  GbCGDNIH1_2016: NAD-dependent malic enzyme [K00027; EC 1.1.1.38]
  GbCGDNIH1_0791: Oxalate/formate antiporter [K08177]
  GbCGDNIH1_0354: Two component system histidine kinase [K07675; EC 2.7.13.3]
  GbCGDNIH1_1907: Two component system histidine kinase [K07675; EC 2.7.13.3]
  GbCGDNIH1_1327: Protein U precursor [K27078]
  GbCGDNIH1_1330: putative secreted protein [K27078]
  GbCGDNIH1_1328: Chaperone protein ecpD [K07346]
  GbCGDNIH1_1329: Outer membrane usher protein sefC [K07347]
  GbCGDNIH1_0415: [protein-PII] uridylyltransferase [K00990; EC 2.7.7.59]
  GbCGDNIH1_0959: Nitrogen regulatory protein P-II [K04751]
  GbCGDNIH1_1227: Nitrogen specific two-component sensor histidine kinase NtrB [K07708; EC 2.7.13.3]
  GbCGDNIH1_1226: Two-component response regulator NtrC [K07712]
  GbCGDNIH1_0782: Glutamine synthetase [K01915; EC 6.3.1.2]
  GbCGDNIH1_0957: Glutamine synthetase [K01915; EC 6.3.1.2]
  GbCGDNIH1_2110: Glutamine synthetase [K01915; EC 6.3.1.2]
  GbCGDNIH1_1225: Nitrogen regulation protein ntrY [K13598; EC 2.7.13.3]
  GbCGDNIH1_1224: Nitrogen assimilation regulatory protein ntrX [K13599]
  GbCGDNIH1_0447: Acetyl-CoA acetyltransferase [K00626; EC 2.3.1.9]
  GbCGDNIH1_0033: C4-dicarboxylate transport protein [K11103]
  GbCGDNIH1_0696: RNA polymerase sigma-54 factor rpoN [K03092]
  GbCGDNIH1_1133: Protein-glutamate methylesterase [K13924; EC 2.1.1.80, 3.1.1.61]
  GbCGDNIH1_0506: Sensory transduction protein kinase [K15011; EC 2.7.13.3]
  GbCGDNIH1_0505: Two-component, response regulator [K15012]
  GbCGDNIH1_1910: Cytochrome c [K08738]
  GbCGDNIH1_1992: Cytochrome c [K08738]
  GbCGDNIH1_0136: Cyanide-insensitive cytochrome bd-type quinol oxidase subunit I [K00425; EC 7.1.1.7]
  GbCGDNIH1_0137: Cyanide-insensitive cytochrome bd-type quinol oxidase subunit II [K00426; EC 7.1.1.7]
  GbCGDNIH1_0932: Type I secretion outer membrane protein [K12340]
  GbCGDNIH1_0832: Protein tyrosine phosphatase [K25307; EC 3.1.3.48]

This pathway is Two-component system - Granulibacter bethesdensis CGDNIH1.
KEGG pathway gbe02020
Class: Environmental Information Processing > Signal transduction

Two-component signal transduction systems enable bacteria to sense, respond, and adapt to changes in their environment or in their intracellular state. Each two-component system consists of a sensor protein-histidine kinase (HK) and a response regulator (RR). In the prototypical two-component pathway, the sensor HK phosphorylates its own conserved His residue in response to a signal(s) in the environment. Subsequently, the phosphoryl group of HK is transferred onto a specific Asp residue on the RR. The activated RR can then effect changes in cellular physiology, often by regulating gene expression. Two-component pathways thus often enable cells to sense and respond to stimuli by inducing changes in transcription.
